Transport, Outer Membrane Porin in Escherichia coli str. K-12 substr. MG1655 (part 1 of 2)
Subsystem of b3708_del (aarthi31/MetQuest-OLD), a genome-scale metabolic model of Escherichia coli str. K-12 substr. MG1655. It holds 248 reactions and 7 genes.
The model file names no subsystems; reactions are grouped by the subsystem or pathway that their identifiers have in BiGG, VMH, KEGG or MetaCyc, so a group may be only a fragment of its pathway.

- R Propane 1 2 diol [extra_organism] ⇌ R Propane 1 2 diol [periplasm]. R Propane 1 2 diol transport via diffusion extracellular to periplasm, encoded by phoE [b0241] or ompF [b0929] or ompN [b1377] or ompC [b2215].
- S Propane 1 2 diol [extra_organism] ⇌ S Propane 1 2 diol [periplasm]. S Propane 1 2 diol transport via diffusion extracellular to periplasm, encoded by phoE [b0241] or ompF [b0929] or ompN [b1377] or ompC [b2215].
- 2 3 Cyclic AMP [extra_organism] ⇌ 2 3 Cyclic AMP [periplasm]. 23cAMP transport via diffusion extracellular to periplasm, encoded by phoE [b0241] or ompF [b0929] or ompN [b1377] or ompC [b2215].
- 2 3 Cyclic CMP [extra_organism] ⇌ 2 3 Cyclic CMP [periplasm]. 23cCMP transport via diffusion extracellular to periplasm, encoded by phoE [b0241] or ompF [b0929] or ompN [b1377] or ompC [b2215].
- 2 3 Cyclic GMP [extra_organism] ⇌ 2 3 Cyclic GMP [periplasm]. 23cGMP transport via diffusion extracellular to periplasm, encoded by phoE [b0241] or ompF [b0929] or ompN [b1377] or ompC [b2215].
- 2 3 Cyclic UMP [extra_organism] ⇌ 2 3 Cyclic UMP [periplasm]. 23cUMP transport via diffusion extracellular to periplasm, encoded by phoE [b0241] or ompF [b0929] or ompN [b1377] or ompC [b2215].
- 2 3 diaminopropionate [extra_organism] ⇌ 2 3 diaminopropionate [periplasm]. 2 3 diaminopropionate transport via diffusion, encoded by phoE [b0241] or ompF [b0929] or ompN [b1377] or ompC [b2215].
- meso 2 6 Diaminoheptanedioate [extra_organism] ⇌ meso 2 6 Diaminoheptanedioate [periplasm]. meso 2 6 Diaminoheptanedioate transport via diffusion extracellular to periplasm, encoded by phoE [b0241] or ompF [b0929] or ompN [b1377] or ompC [b2215].
- 3 4 Dihydroxyphenylacetaldehyde [extra_organism] ⇌ 3 4 Dihydroxyphenylacetaldehyde [periplasm]. dihydroxyphenylacetaldehyde transport via diffusion extracellular to periplasm, encoded by phoE [b0241] or ompF [b0929] or ompN [b1377] or ompC [b2215].
- 3 AMP [extra_organism] ⇌ 3 AMP [periplasm]. 3AMP transport via diffusion extracellular to periplasm, encoded by phoE [b0241] or ompF [b0929] or ompN [b1377] or ompC [b2215].
- 3 cmp [extra_organism] ⇌ 3 cmp [periplasm]. 3CMP transport via diffusion extracellular to periplasm, encoded by phoE [b0241] or ompF [b0929] or ompN [b1377] or ompC [b2215].
- 3 GMP [extra_organism] ⇌ 3 GMP [periplasm]. 3GMP transport via diffusion extracellular to periplasm, encoded by phoE [b0241] or ompN [b1377] or ompC [b2215] or ompF [b0929].
- L alanine D glutamate meso 2 6 diaminoheptanedioate [extra_organism] ⇌ L alanine D glutamate meso 2 6 diaminoheptanedioate [periplasm]. LalaDgluMdap tripeptide transport via diffusion extracellular to periplasm, encoded by phoE [b0241] or ompF [b0929] or ompN [b1377] or ompC [b2215].
- 3 UMP [extra_organism] ⇌ 3 UMP [periplasm]. 3UMP transport via diffusion extracellular to periplasm, encoded by phoE [b0241] or ompF [b0929] or ompN [b1377] or ompC [b2215].
- 4 Hydroxyphenylacetaldehyde [extra_organism] ⇌ 4 Hydroxyphenylacetaldehyde [periplasm]. 4 hydroxyphenylacetaldehyde transport via diffusion extracellular to periplasm, encoded by phoE [b0241] or ompF [b0929] or ompN [b1377] or ompC [b2215].
- L alanine D glutamate meso 2 6 diaminoheptanedioate D alanine [extra_organism] ⇌ L alanine D glutamate meso 2 6 diaminoheptanedioate D alanine [periplasm]. LalaDgluMdapDala pentapeptide transport via diffusion extracellular to periplasm, encoded by phoE [b0241] or ompF [b0929] or ompN [b1377] or ompC [b2215].
- 5 Dehydro D gluconate [extra_organism] ⇌ 5 Dehydro D gluconate [periplasm]. 5 Dehydro D gluconate transport via diffusion extracellular to periplasm, encoded by phoE [b0241] or ompN [b1377] or ompF [b0929] or ompC [b2215].
- 4 Aminobutanoate [extra_organism] ⇌ 4 Aminobutanoate [periplasm]. 4 aminobutyrate transport via diffusion extracellular to periplasm, encoded by phoE [b0241] or ompF [b0929] or ompN [b1377] or ompC [b2215].
- Acetoacetate [extra_organism] ⇌ Acetoacetate [periplasm]. acetoacetate transport via diffusion extracellular to periplasm, encoded by phoE [b0241] or ompF [b0929] or ompN [b1377] or ompC [b2215].
- Acetaldehyde [extra_organism] ⇌ Acetaldehyde [periplasm]. acetaldehyde transport via diffusion extracellular to periplasm, encoded by phoE [b0241] or ompF [b0929] or ompN [b1377] or ompC [b2215].
- N Acetyl D galactosamine 1 phosphate [extra_organism] ⇌ N Acetyl D galactosamine 1 phosphate [periplasm]. N acetyl D galactosamine 1 phosphate transport via diffusion extracellular to periplasm, encoded by phoE [b0241] or ompF [b0929] or ompN [b1377] or ompC [b2215].
- N Acetyl D galactosamine [extra_organism] ⇌ N Acetyl D galactosamine [periplasm]. N acetyl D galactosamine transport via diffusion extracellular to periplasm, encoded by phoE [b0241] or ompF [b0929] or ompN [b1377] or ompC [b2215].
- N Acetyl D glucosamine 1 phosphate [extra_organism] ⇌ N Acetyl D glucosamine 1 phosphate [periplasm]. N acetyl D glucosamine 1 phosphate transport via diffusion extracellular to periplasm, encoded by phoE [b0241] or ompF [b0929] or ompN [b1377] or ompC [b2215].
- N Acetyl D glucosamine [extra_organism] ⇌ N Acetyl D glucosamine [periplasm]. N Acetyl D glucosamine transport via diffusion extracellular to periplasm, encoded by phoE [b0241] or ompF [b0929] or ompN [b1377] or ompC [b2215].
- N Acetyl D mannosamine [extra_organism] ⇌ N Acetyl D mannosamine [periplasm]. N acetyl D mannosamine transport via diffusion extracellular to periplasm, encoded by ompC [b2215] or phoE [b0241] or ompF [b0929] or ompN [b1377].
- N Acetylmuramate [extra_organism] → N Acetylmuramate [periplasm]. N acetylmuramate transport via diffusion extracellular to periplasm, encoded by phoE [b0241] or ompF [b0929] or ompN [b1377] or ompC [b2215].
- O Acetyl L serine [extra_organism] ⇌ O Acetyl L serine [periplasm]. O Acetyl L serine transport via diffusion extracellular to periplasm, encoded by phoE [b0241] or ompF [b0929] or ompN [b1377] or ompC [b2215].
- Acetate [extra_organism] ⇌ Acetate [periplasm]. Acetate transport via diffusion extracellular to periplasm, encoded by phoE [b0241] or ompF [b0929] or ompN [b1377] or ompC [b2215].
- Adenine [extra_organism] ⇌ Adenine [periplasm]. adenine transport via diffusion extracellular to periplasm, encoded by phoE [b0241] or ompF [b0929] or ompN [b1377] or ompC [b2215].
- Agmatine [extra_organism] ⇌ Agmatine [periplasm]. agmatine transport via diffusion extracellular to periplasm, encoded by phoE [b0241] or ompF [b0929] or ompN [b1377] or ompC [b2215].
- 2 Oxoglutarate [extra_organism] ⇌ 2 Oxoglutarate [periplasm]. alpha ketoglutarate transport via diffusion extracellular to periplasm, encoded by phoE [b0241] or ompF [b0929] or ompN [b1377] or ompC [b2215].
- D Alanyl D alanine [extra_organism] ⇌ D Alanyl D alanine [periplasm]. D alanyl D alanine DalaDala transport via diffusion extracellular to periplasm, encoded by phoE [b0241] or ompF [b0929] or ompN [b1377] or ompC [b2215].
- L Alanine [extra_organism] ⇌ L Alanine [periplasm]. L alanine transport via diffusion extracellular to periplasm, encoded by phoE [b0241] or ompF [b0929] or ompN [b1377] or ompC [b2215].
- Allantoin [extra_organism] ⇌ Allantoin [periplasm]. allantoin transport via diffusion extracellular to periplasm, encoded by phoE [b0241] or ompF [b0929] or ompN [b1377] or ompC [b2215].
- D Allose [extra_organism] ⇌ D Allose [periplasm]. Allose transport via diffusion extracellular to periplasm, encoded by phoE [b0241] or ompF [b0929] or ompN [b1377] or ompC [b2215].
- AMP [extra_organism] ⇌ AMP [periplasm]. AMP transport via diffusion extracellular to periplasm, encoded by ompF [b0929] or ompN [b1377] or ompC [b2215] or phoE [b0241].
- N Acetyl D glucosamine anhydrous N Acetylmuramic acid [extra_organism] ⇌ N Acetyl D glucosamine anhydrous N Acetylmuramic acid [periplasm]. GlcNAc anhMurNAc transport via diffusion extracellular to periplasm, encoded by phoE [b0241] or ompF [b0929] or ompN [b1377] or ompC [b2215].
- L Arabinose [extra_organism] ⇌ L Arabinose [periplasm]. L arabinose transport via diffusion extracellular to periplasm, encoded by phoE [b0241] or ompF [b0929] or ompN [b1377] or ompC [b2215].
- L Arginine [extra_organism] ⇌ L Arginine [periplasm]. L arginine transport via diffusion extracellular to periplasm, encoded by phoE [b0241] or ompF [b0929] or ompN [b1377] or ompC [b2215].
- L Ascorbate [extra_organism] ⇌ L Ascorbate [periplasm]. L ascorbate transport via diffusion extracellular to periplasm, encoded by phoE [b0241] or ompF [b0929] or ompN [b1377] or ompC [b2215].
- L Asparagine [extra_organism] ⇌ L Asparagine [periplasm]. L asparagine transport via diffusion extracellular to periplasm, encoded by phoE [b0241] or ompF [b0929] or ompN [b1377] or ompC [b2215].
- arsenite [extra_organism] ⇌ arsenite [periplasm]. arsenite transport via diffusion extracellular to periplasm, encoded by phoE [b0241] or ompF [b0929] or ompN [b1377] or ompC [b2215].
- L Aspartate [extra_organism] ⇌ L Aspartate [periplasm]. L aspartate transport via diffusion extracellular to periplasm, encoded by phoE [b0241] or ompF [b0929] or ompN [b1377] or ompC [b2215].
- beta Alanine [extra_organism] ⇌ beta Alanine [periplasm]. beta alanine transport via diffusion extracellular to periplasm, encoded by phoE [b0241] or ompF [b0929] or ompN [b1377] or ompC [b2215].
- butanesulfonate [extra_organism] ⇌ butanesulfonate [periplasm]. butanesulfonate transport via diffusion extracellular to periplasm, encoded by phoE [b0241] or ompF [b0929] or ompN [b1377] or ompC [b2215].
- Butyrate n C40 [extra_organism] ⇌ Butyrate n C40 [periplasm]. Butyrate transport via diffusion extracellular to periplasm, encoded by phoE [b0241] or ompF [b0929] or ompN [b1377] or ompC [b2215].
- Calcium [extra_organism] ⇌ Calcium [periplasm]. calcium Ca2 transport via diffusion extracellular to periplasm (EC 3.6.3.8), encoded by phoE [b0241] or ompF [b0929] or ompN [b1377] or ompC [b2215].
- Cadmium [extra_organism] ⇌ Cadmium [periplasm]. cadmium Cd2 transport via diffusion extracellular to periplasm, encoded by phoE [b0241] or ompF [b0929] or ompN [b1377] or ompC [b2215].
- Cys Gly [extra_organism] ⇌ Cys Gly [periplasm]. L Cysteinylglycine transport via diffusion extracellular to periplasm, encoded by phoE [b0241] or ompF [b0929] or ompN [b1377] or ompC [b2215].
- Choline [extra_organism] ⇌ Choline [periplasm]. choline transport via diffusion extracellular to periplasm, encoded by phoE [b0241] or ompF [b0929] or ompN [b1377] or ompC [b2215].
- Citrate [extra_organism] ⇌ Citrate [periplasm]. citrate transport via diffusion extracellular to periplasm, encoded by phoE [b0241] or ompF [b0929] or ompN [b1377] or ompC [b2215].
- Chloride [extra_organism] ⇌ Chloride [periplasm]. chloride Cl 1 transport via diffusion extracellular to periplasm, encoded by phoE [b0241] or ompF [b0929] or ompN [b1377] or ompC [b2215].
- CMP [extra_organism] ⇌ CMP [periplasm]. CMP transport via diffusion extracellular to periplasm, encoded by phoE [b0241] or ompF [b0929] or ompN [b1377] or ompC [b2215].
- CO2 [extra_organism] ⇌ CO2 [periplasm]. CO2 transport via diffusion extracellular to periplasm, encoded by phoE [b0241] or ompF [b0929] or ompN [b1377] or ompC [b2215].
- Co2 [extra_organism] ⇌ Co2 [periplasm]. cobalt Co2 transport via diffusion extracellular to periplasm, encoded by phoE [b0241] or ompF [b0929] or ompN [b1377] or ompC [b2215].
- L Carnitine [extra_organism] ⇌ L Carnitine [periplasm]. L carnitine transport via diffusion extracellular to periplasm, encoded by phoE [b0241] or ompF [b0929] or ompN [b1377] or ompC [b2215].
- Cytosine [extra_organism] ⇌ Cytosine [periplasm]. cytosine transport via diffusion extracellular to periplasm, encoded by phoE [b0241] or ompF [b0929] or ompN [b1377] or ompC [b2215].
- Cu2 [extra_organism] ⇌ Cu2 [periplasm]. copper Cu2 transport via diffusion extracellular to periplasm, encoded by ompC [b2215] or phoE [b0241] or ompF [b0929] or ompN [b1377].
- Cu [extra_organism] ⇌ Cu [periplasm]. copper Cu1 transport via diffusion extracellular to periplasm, encoded by phoE [b0241] or ompF [b0929] or ompN [b1377] or ompC [b2215].
- Hydrogen cyanide CHN [extra_organism] ⇌ Hydrogen cyanide CHN [periplasm]. Cyanide transport via diffusion extracellular to periplasm, encoded by phoE [b0241] or ompF [b0929] or ompN [b1377] or ompC [b2215].
- Cyanate CNO [extra_organism] ⇌ Cyanate CNO [periplasm]. Cyanate transport via diffusion extracellular to periplasm, encoded by phoE [b0241] or ompF [b0929] or ompN [b1377] or ompC [b2215].
- D Cysteine [extra_organism] ⇌ D Cysteine [periplasm]. D cysteine transport via diffusion extracellular to periplasm, encoded by phoE [b0241] or ompF [b0929] or ompN [b1377] or ompC [b2215].
- L Cysteine [extra_organism] ⇌ L Cysteine [periplasm]. L cysteine transport via diffusion extracellular to periplasm, encoded by phoE [b0241] or ompF [b0929] or ompN [b1377] or ompC [b2215].
- Cytidine [extra_organism] ⇌ Cytidine [periplasm]. cytidine transport via diffusion extracellular to periplasm, encoded by phoE [b0241] or ompF [b0929] or ompN [b1377] or ompC [b2215].
- D Alanine [extra_organism] ⇌ D Alanine [periplasm]. D Alanine transport via diffusion extracellular to periplasm, encoded by phoE [b0241] or ompF [b0929] or ompN [b1377] or ompC [b2215].
- dAMP [extra_organism] ⇌ dAMP [periplasm]. dAMP transport via diffusion extracellular to periplasm, encoded by phoE [b0241] or ompF [b0929] or ompN [b1377] or ompC [b2215].
- 1 5 Diaminopentane [extra_organism] ⇌ 1 5 Diaminopentane [periplasm]. 1 5 Diaminopentane transport via diffusion extracellular to periplasm, encoded by phoE [b0241] or ompF [b0929] or ompN [b1377] or ompC [b2215].
- Decanoate n C100 [extra_organism] ⇌ Decanoate n C100 [periplasm]. Decanoate transport via diffusion extracellular to periplasm, encoded by phoE [b0241] or ompF [b0929] or ompN [b1377] or ompC [b2215].
- dCMP [extra_organism] ⇌ dCMP [periplasm]. dCMP transport via diffusion extracellular to periplasm, encoded by phoE [b0241] or ompF [b0929] or ompN [b1377] or ompC [b2215].
- 2 Dehydro 3 deoxy D gluconate [extra_organism] ⇌ 2 Dehydro 3 deoxy D gluconate [periplasm]. 2 dehydro 3 deoxy D gluconate transport via diffusion extracellular to periplasm, encoded by phoE [b0241] or ompF [b0929] or ompN [b1377] or ompC [b2215].
- dGMP [extra_organism] ⇌ dGMP [periplasm]. dGMP transport via diffusion extracellular to periplasm, encoded by phoE [b0241] or ompF [b0929] or ompN [b1377] or ompC [b2215].
- Deoxyguanosine [extra_organism] ⇌ Deoxyguanosine [periplasm]. deoxyguanosine transport via diffusion extracellular to periplasm, encoded by phoE [b0241] or ompF [b0929] or ompN [b1377] or ompC [b2215].
- Dihydroxyacetone [extra_organism] ⇌ Dihydroxyacetone [periplasm]. Dihydroxyacetone transport via diffusion extracellular to periplasm, encoded by phoE [b0241] or ompF [b0929] or ompN [b1377] or ompC [b2215].
- dIMP [extra_organism] ⇌ dIMP [periplasm]. dIMP transport via diffusion extracellular to periplasm, encoded by phoE [b0241] or ompF [b0929] or ompN [b1377] or ompC [b2215].
- Deoxyinosine [extra_organism] ⇌ Deoxyinosine [periplasm]. deoxyinosine transport via diffusion extracellular to periplasm, encoded by phoE [b0241] or ompF [b0929] or ompN [b1377] or ompC [b2215].
- Dimethyl sulfoxide [extra_organism] ⇌ Dimethyl sulfoxide [periplasm]. Dimethyl sulfoxide transport via diffusion extracellular to periplasm, encoded by phoE [b0241] or ompF [b0929] or ompN [b1377] or ompC [b2215].
- Dimethyl sulfide [extra_organism] ⇌ Dimethyl sulfide [periplasm]. Dimethyl sulfide transport via diffusion extracellular to periplasm, encoded by phoE [b0241] or ompF [b0929] or ompN [b1377] or ompC [b2215].
- Dopamine [extra_organism] ⇌ Dopamine [periplasm]. dopamine transport via diffusion extracellular to periplasm, encoded by phoE [b0241] or ompF [b0929] or ompN [b1377] or ompC [b2215].
- D Serine [extra_organism] ⇌ D Serine [periplasm]. D serine transport via diffusion extracellular to periplasm, encoded by phoE [b0241] or ompF [b0929] or ompN [b1377] or ompC [b2215].
- dTMP [extra_organism] ⇌ dTMP [periplasm]. dTMP transport via diffusion extracellular to periplasm, encoded by phoE [b0241] or ompF [b0929] or ompN [b1377] or ompC [b2215].
- dUMP [extra_organism] ⇌ dUMP [periplasm]. dUMP transport via diffusion extracellular to periplasm, encoded by phoE [b0241] or ompF [b0929] or ompN [b1377] or ompC [b2215].
- D Lactate [extra_organism] ⇌ D Lactate [periplasm]. D lactate transport via diffusion extracellular to periplasm, encoded by phoE [b0241] or ompF [b0929] or ompN [b1377] or ompC [b2215].
- Ethanolamine [extra_organism] ⇌ Ethanolamine [periplasm]. ethanolamine transport via diffusion extracellular, encoded by phoE [b0241] or ompF [b0929] or ompN [b1377] or ompC [b2215].
- ethanesulfonate [extra_organism] ⇌ ethanesulfonate [periplasm]. ethanesulfonate transport via diffusion extracellular to periplasm, encoded by phoE [b0241] or ompF [b0929] or ompN [b1377] or ompC [b2215].
- Ethanol [extra_organism] ⇌ Ethanol [periplasm]. ethanol transport via diffusion extracellular to periplasm, encoded by phoE [b0241] or ompF [b0929] or ompN [b1377] or ompC [b2215].
- D Fructose 6 phosphate [extra_organism] ⇌ D Fructose 6 phosphate [periplasm]. fructose 6 phosphate transport via diffusion extracellular to periplasm, encoded by phoE [b0241] or ompF [b0929] or ompN [b1377] or ompC [b2215].
- Formaldehyde [extra_organism] ⇌ Formaldehyde [periplasm]. formaldehyde transport via diffusion extracellular to periplasm, encoded by phoE [b0241] or ompF [b0929] or ompN [b1377] or ompC [b2215].
- Fe2 [extra_organism] ⇌ Fe2 [periplasm]. iron II transport via diffusion extracellular to periplasm, encoded by phoE [b0241] or ompF [b0929] or ompN [b1377] or ompC [b2215].
- Fe3 [extra_organism] ⇌ Fe3 [periplasm]. iron III transport via diffusion extracellular to periplasm, encoded by phoE [b0241] or ompF [b0929] or ompN [b1377] or ompC [b2215].
- Formate [extra_organism] ⇌ Formate [periplasm]. formate transport via diffusion extracellular to periplasm, encoded by phoE [b0241] or ompF [b0929] or ompN [b1377] or ompC [b2215].
- fructoselysine [extra_organism] ⇌ fructoselysine [periplasm]. fructoselysine transporter via diffusion extracellular, encoded by phoE [b0241] or ompF [b0929] or ompN [b1377] or ompC [b2215].
- D Fructuronate [extra_organism] ⇌ D Fructuronate [periplasm]. D fructuronate transport via diffusion extracellular, encoded by phoE [b0241] or ompF [b0929] or ompN [b1377] or ompC [b2215].
- D Fructose [extra_organism] ⇌ D Fructose [periplasm]. D fructose transport via diffusion extracellular to periplasm, encoded by phoE [b0241] or ompF [b0929] or ompN [b1377] or ompC [b2215].
- L Fucose [extra_organism] ⇌ L Fucose [periplasm]. L fucose transport via diffusion extracellular to periplasm, encoded by phoE [b0241] or ompF [b0929] or ompN [b1377] or ompC [b2215].
- Fumarate [extra_organism] ⇌ Fumarate [periplasm]. Fumarate transport via diffusion extracellular to periplasm, encoded by phoE [b0241] or ompF [b0929] or ompN [b1377] or ompC [b2215].
- D Glucose 1 phosphate [extra_organism] ⇌ D Glucose 1 phosphate [periplasm]. D glucose 1 phosphate transport via diffusion, encoded by phoE [b0241] or ompF [b0929] or ompN [b1377] or ompC [b2215].
- sn Glycero 3 phosphocholine [extra_organism] ⇌ sn Glycero 3 phosphocholine [periplasm]. glycero 3 phosphocholine transport via diffusion extracellular to periplasm, encoded by phoE [b0241] or ompF [b0929] or ompN [b1377] or ompC [b2215].
- sn Glycero 3 phosphoethanolamine [extra_organism] ⇌ sn Glycero 3 phosphoethanolamine [periplasm]. glycero 3 phosphoethanolamine transport via diffusion extracellular to periplasm, encoded by phoE [b0241] or ompF [b0929] or ompN [b1377] or ompC [b2215].
- Glycerophosphoglycerol [extra_organism] ⇌ Glycerophosphoglycerol [periplasm]. glycerophoglycerol transport via diffusion extracellular to periplasm, encoded by phoE [b0241] or ompF [b0929] or ompN [b1377] or ompC [b2215].
- sn Glycero 3 phospho 1 inositol [extra_organism] ⇌ sn Glycero 3 phospho 1 inositol [periplasm]. glycero 3 phospho 1 inositol transport via diffusion extracellular to periplasm, encoded by phoE [b0241] or ompF [b0929] or ompN [b1377] or ompC [b2215].
- Glycerophosphoserine [extra_organism] ⇌ Glycerophosphoserine [periplasm]. glycerophosphserine transport via diffusion extracellular to periplasm, encoded by phoE [b0241] or ompF [b0929] or ompN [b1377] or ompC [b2215].
- D Glucose 6 phosphate [extra_organism] ⇌ D Glucose 6 phosphate [periplasm]. glucose 6 phosphate transport via diffusion extracellular to periplasm, encoded by phoE [b0241] or ompF [b0929] or ompN [b1377] or ompC [b2215].
- alpha D Galactose 1 phosphate [extra_organism] ⇌ alpha D Galactose 1 phosphate [periplasm]. D galactose 1 phosphate transport via diffusion extracellular to periplasm, encoded by phoE [b0241] or ompF [b0929] or ompN [b1377] or ompC [b2215].
- beta D Galactose [extra_organism] ⇌ beta D Galactose [periplasm]. beta D galactose transport via diffusion extracellular to periplasm, encoded by phoE [b0241] or ompF [b0929] or ompN [b1377] or ompC [b2215].
- L Galactonate [extra_organism] ⇌ L Galactonate [periplasm]. L galactonate transport via diffusion extracellular to periplasm, encoded by ompC [b2215] or ompN [b1377] or ompF [b0929] or phoE [b0241].
- D Galactonate [extra_organism] ⇌ D Galactonate [periplasm]. D galactonate transport via diffusion extracellular to periplasm, encoded by phoE [b0241] or ompF [b0929] or ompN [b1377] or ompC [b2215].
- D Galactarate [extra_organism] ⇌ D Galactarate [periplasm]. D galactarte transport via diffusion extracellular to periplasm, encoded by phoE [b0241] or ompF [b0929] or ompN [b1377] or ompC [b2215].
- Galactitol [extra_organism] ⇌ Galactitol [periplasm]. Galactitol transport via diffusion extracellular to periplasm, encoded by phoE [b0241] or ompF [b0929] or ompN [b1377] or ompC [b2215].
- D Galacturonate [extra_organism] ⇌ D Galacturonate [periplasm]. D galacturonate transport via diffusion extracellular to periplasm, encoded by phoE [b0241] or ompF [b0929] or ompN [b1377] or ompC [b2215].
- D Galactose [extra_organism] ⇌ D Galactose [periplasm]. D galactose transport via diffusion extracellular to periplasm, encoded by phoE [b0241] or ompF [b0929] or ompN [b1377] or ompC [b2215].
- D Glucosamine 6 phosphate [extra_organism] ⇌ D Glucosamine 6 phosphate [periplasm]. D glucosamine 6 phosphate transport via diffusion extracellular to periplasm, encoded by phoE [b0241] or ompF [b0929] or ompN [b1377] or ompC [b2215].
- D Glucosamine [extra_organism] ⇌ D Glucosamine [periplasm]. D glucosamine transport via diffusion extracellular to periplasm, encoded by phoE [b0241] or ompF [b0929] or ompN [b1377] or ompC [b2215].
- gamma butyrobetaine [extra_organism] ⇌ gamma butyrobetaine [periplasm]. gamma butyrobetaine transport via diffusion extracellular to periplasm, encoded by phoE [b0241] or ompF [b0929] or ompN [b1377] or ompC [b2215].
- GDP [extra_organism] ⇌ GDP [periplasm]. GDP transport via diffusion extracellular to periplasm, encoded by phoE [b0241] or ompN [b1377] or ompC [b2215] or ompF [b0929].
- D Gluconate [extra_organism] ⇌ D Gluconate [periplasm]. D gluconate transport via diffusion extracellular to periplasm, encoded by phoE [b0241] or ompF [b0929] or ompN [b1377] or ompC [b2215].
- D Glucarate [extra_organism] ⇌ D Glucarate [periplasm]. D glucarate transport via diffusion extracellular to periplasm, encoded by phoE [b0241] or ompF [b0929] or ompN [b1377] or ompC [b2215].
- D Glucuronate 1 phosphate [extra_organism] ⇌ D Glucuronate 1 phosphate [periplasm]. D glucuronate 1 phosphate transport via diffusion extracellular to periplasm, encoded by phoE [b0241] or ompF [b0929] or ompN [b1377] or ompC [b2215].
- D Glucuronate [extra_organism] ⇌ D Glucuronate [periplasm]. D glucuronat transport via diffusion extracellular to periplasm, encoded by phoE [b0241] or ompF [b0929] or ompN [b1377] or ompC [b2215].
- D Glucose [extra_organism] ⇌ D Glucose [periplasm]. glucose transport via diffusion extracellular to periplasm, encoded by phoE [b0241] or ompF [b0929] or ompN [b1377] or ompC [b2215].
- L Glutamine [extra_organism] ⇌ L Glutamine [periplasm]. L glutamine transport via diffusion extracellular to periplasm, encoded by ompF [b0929] or ompN [b1377] or ompC [b2215] or phoE [b0241].
- L Glutamate [extra_organism] ⇌ L Glutamate [periplasm]. L glutamate transport via diffusion extracellular to periplasm, encoded by phoE [b0241] or ompF [b0929] or ompN [b1377] or ompC [b2215].
- D Glyceraldehyde [extra_organism] ⇌ D Glyceraldehyde [periplasm]. Glyceraldehyde transport via diffusion extracellular to periplasm, encoded by phoE [b0241] or ompF [b0929] or ompN [b1377] or ompC [b2215].